Carbon metabolism - Myxococcus fulvus
KEGG pathway mfb01200
Organism: Myxococcus fulvus (Prokaryotes > Bacteria > Myxococcota > Myxococcus)
Genes are placed on KEGG's reference pathway by orthology. The organism may not use every step.
Class: Pathway map

Carbon metabolism is the most basic aspect of life. This map presents an overall view of central carbon metabolism, where the number of carbons is shown for each compound denoted by a circle, excluding a cofactor (CoA, CoM, THF, or THMPT) that is replaced by an asterisk. The map contains carbon utilization pathways of glycolysis (map00010), pentose phosphate pathway (map00030), and citrate cycle (map00020), and six known carbon fixation pathways (map00710 and map00720) as well as some pathways of methane metabolism (map00680). The six carbon fixation pathways are: (1) reductive pentose phosphate cycle (Calvin cycle) in plants and cyanobacteria that perform oxygenic photosynthesis, (2) reductive citrate cycle in photosynthetic green sulfur bacteria and some chemolithoautotrophs, (3) 3-hydroxypropionate bi-cycle in photosynthetic green nonsulfur bacteria, two variants of 4-hydroxybutyrate pathways in Crenarchaeota called (4) hydroxypropionate-hydroxybutyrate cycle and (5) dicarboxylate-hydroxybutyrate cycle, and (6) reductive acetyl-CoA pathway in methanogenic bacteria.

Pentose phosphate pathway (Pentose phosphate cycle) (module M00004, complete in this genome)
1. beta-D-Glucose 6-phosphate => D-Glucono-1,5-lactone 6-phosphate. beta-D-Glucose 6-phosphate + NADP+ <=> D-Glucono-1,5-lactone 6-phosphate + NADPH + H+ (R02736, EC 1.1.1.363, 1.1.1.49). Catalysed by glucose-6-phosphate 1-dehydrogenase: MFUL124B02_05585. Alternatively: beta-D-Glucose 6-phosphate + NAD+ <=> D-Glucono-1,5-lactone 6-phosphate + NADH + H+ (R10907, EC 1.1.1.363). Catalysed by glucose-6-phosphate 1-dehydrogenase: MFUL124B02_05585.
2. D-Glucono-1,5-lactone 6-phosphate => 6-Phospho-D-gluconate. D-Glucono-1,5-lactone 6-phosphate + H2O <=> 6-Phospho-D-gluconate (R02035, EC 3.1.1.31). Catalysed by 6-phosphogluconolactonase: MFUL124B02_05580.
3. 6-Phospho-D-gluconate => D-Ribulose 5-phosphate. 6-Phospho-D-gluconate + NADP+ <=> D-Ribulose 5-phosphate + CO2 + NADPH + H+ (R01528, EC 1.1.1.44). Catalysed by 6-phosphogluconate dehydrogenase: MFUL124B02_05575. Alternatively: 6-Phospho-D-gluconate + NAD+ <=> D-Ribulose 5-phosphate + CO2 + NADH + H+ (R10221, EC 1.1.1.343). Catalysed by 6-phosphogluconate dehydrogenase: MFUL124B02_05575.
4. D-Ribulose 5-phosphate <=> D-Xylulose 5-phosphate (R01529, EC 5.1.3.1). Catalysed by ribulose-phosphate 3-epimerase: MFUL124B02_36505.
5. From the product of step 3: D-Ribulose 5-phosphate <=> D-Ribose 5-phosphate. D-Ribose 5-phosphate <=> D-Ribulose 5-phosphate (R01056, EC 5.3.1.6). Catalysed by ribose 5-phosphate isomerase A: MFUL124B02_32110; ribose 5-phosphate isomerase B: MFUL124B02_28670.
6. D-Ribose 5-phosphate + D-Xylulose 5-phosphate <=> Sedoheptulose 7-phosphate + D-Glyceraldehyde 3-phosphate. Sedoheptulose 7-phosphate + D-Glyceraldehyde 3-phosphate <=> D-Ribose 5-phosphate + D-Xylulose 5-phosphate (R01641, EC 2.2.1.1). Catalysed by transketolase: MFUL124B02_07600, MFUL124B02_07605, MFUL124B02_36000, MFUL124B02_42545.
7. Sedoheptulose 7-phosphate + D-Glyceraldehyde 3-phosphate <=> D-Erythrose 4-phosphate + D-Fructose 6-phosphate (R08575, EC 2.2.1.2). Catalysed by transaldolase: MFUL124B02_34470, MFUL124B02_35995.
8. D-Erythrose 4-phosphate + D-Xylulose 5-phosphate <=> D-Fructose 6-phosphate + D-Glyceraldehyde 3-phosphate. D-Fructose 6-phosphate + D-Glyceraldehyde 3-phosphate <=> D-Erythrose 4-phosphate + D-Xylulose 5-phosphate (R01067, EC 2.2.1.1). Catalysed by transketolase: MFUL124B02_07600, MFUL124B02_07605, MFUL124B02_36000, MFUL124B02_42545.
9. D-Fructose 6-phosphate <=> alpha-D-Glucose 6-phosphate. alpha-D-Glucose 6-phosphate <=> D-Fructose 6-phosphate (R13199, EC 5.3.1.9). Catalysed by glucose-6-phosphate isomerase: pgi (MFUL124B02_39815).
10. alpha-D-Glucose 6-phosphate <=> beta-D-Glucose 6-phosphate (R02739, EC 5.3.1.9). Catalysed by glucose-6-phosphate isomerase: pgi.

Glycolysis (Embden-Meyerhof pathway), glucose => pyruvate (module M00001, complete in this genome)
1. alpha-D-Glucose => alpha-D-Glucose 6-phosphate. ATP + alpha-D-Glucose <=> ADP + alpha-D-Glucose 6-phosphate (R01786, EC 2.7.1.2). Catalysed by glucokinase: MFUL124B02_06115, MFUL124B02_37710.
2. alpha-D-Glucose 6-phosphate <=> D-Fructose 6-phosphate. Reaction R13199 (pgi), as in step 9 of module M00004.
3. D-Fructose 6-phosphate => D-Fructose 1,6-bisphosphate. ATP + D-Fructose 6-phosphate <=> ADP + D-Fructose 1,6-bisphosphate (R00756, EC 2.7.1.11). Catalysed by 6-phosphofructokinase 2: MFUL124B02_15125; ATP-dependent phosphofructokinase / diphosphate-dependent phosphofructokinase: MFUL124B02_20980, MFUL124B02_36950.
4. D-Fructose 1,6-bisphosphate <=> Glycerone phosphate + D-Glyceraldehyde 3-phosphate (R01068, EC 4.1.2.13). Catalysed by fructose-bisphosphate aldolase, class II: MFUL124B02_00180.
5. Glycerone phosphate <=> D-Glyceraldehyde 3-phosphate. D-Glyceraldehyde 3-phosphate <=> Glycerone phosphate (R01015, EC 5.3.1.1). Catalysed by triosephosphate isomerase (TIM): tpiA (MFUL124B02_17620).
6. D-Glyceraldehyde 3-phosphate <=> 3-Phospho-D-glyceroyl phosphate. D-Glyceraldehyde 3-phosphate + Orthophosphate + NAD+ <=> 3-Phospho-D-glyceroyl phosphate + NADH + H+ (R01061, EC 1.2.1.12). Catalysed by glyceraldehyde 3-phosphate dehydrogenase (phosphorylating): gapA (MFUL124B02_10505), gapA (MFUL124B02_17605).
7. 3-Phospho-D-glyceroyl phosphate <=> 3-Phospho-D-glycerate. ATP + 3-Phospho-D-glycerate <=> ADP + 3-Phospho-D-glyceroyl phosphate (R01512, EC 2.7.2.3). Catalysed by phosphoglycerate kinase: pgk (MFUL124B02_17615).
8. 3-Phospho-D-glycerate <=> 2-Phospho-D-glycerate. 2-Phospho-D-glycerate <=> 3-Phospho-D-glycerate (R01518, EC 5.4.2.11, 5.4.2.12). Catalysed by 2,3-bisphosphoglycerate-dependent phosphoglycerate mutase: MFUL124B02_32305; 2,3-bisphosphoglycerate-independent phosphoglycerate mutase: MFUL124B02_07020; 2,3-bisphosphoglycerate-dependent phosphoglycerate mutase: MFUL124B02_16210.
9. 2-Phospho-D-glycerate <=> Phosphoenolpyruvate. 2-Phospho-D-glycerate <=> Phosphoenolpyruvate + H2O (R00658, EC 4.2.1.11). Catalysed by enolase 1/2/3: eno (MFUL124B02_27420).
10. Phosphoenolpyruvate => Pyruvate. ATP + Pyruvate <=> ADP + Phosphoenolpyruvate (R00200, EC 2.7.1.40). Catalysed by pyruvate kinase: MFUL124B02_23840, MFUL124B02_36515.

Citrate cycle (TCA cycle, Krebs cycle) (module M00009, complete in this genome)
1. Acetyl-CoA + Oxaloacetate <=> Citrate. Citrate + CoA <=> Acetyl-CoA + H2O + Oxaloacetate (R00351, EC 2.3.3.1). Catalysed by citrate synthase: MFUL124B02_02460, MFUL124B02_23820.
2. Citrate => Isocitrate. Citrate <=> cis-Aconitate + H2O (R01325, EC 4.2.1.3). Catalysed by aconitate hydratase: MFUL124B02_07675. Then: Isocitrate <=> cis-Aconitate + H2O (R01900, EC 4.2.1.3). Catalysed by aconitate hydratase: MFUL124B02_07675. Alternatively: Citrate <=> Isocitrate (R01324, EC 4.2.1.3). Catalysed by aconitate hydratase: MFUL124B02_07675.
3. Isocitrate => 2-Oxoglutarate. Isocitrate + NADP+ <=> Oxalosuccinate + NADPH + H+ (R01899, EC 1.1.1.42). Catalysed by isocitrate dehydrogenase: MFUL124B02_23715. Then: Oxalosuccinate <=> 2-Oxoglutarate + CO2 (R00268, EC 1.1.1.42). Catalysed by isocitrate dehydrogenase: MFUL124B02_23715. Alternatively: Isocitrate + NADP+ <=> 2-Oxoglutarate + CO2 + NADPH + H+ (R00267, EC 1.1.1.42). Catalysed by isocitrate dehydrogenase: MFUL124B02_23715. Alternatively: Isocitrate + NAD+ <=> 2-Oxoglutarate + CO2 + NADH + H+ (R00709, EC 1.1.1.41). Catalysed by isocitrate dehydrogenase (NAD+): MFUL124B02_36695.
4. 2-Oxoglutarate + Enzyme N6-(lipoyl)lysine => [Dihydrolipoyllysine-residue succinyltransferase] S-succinyldihydrolipoyllysine. 2-Oxoglutarate + Thiamin diphosphate <=> 3-Carboxy-1-hydroxypropyl-ThPP + CO2 (R00621, EC 1.2.4.2). Catalysed by 2-oxoglutarate dehydrogenase E1 component: MFUL124B02_34915. Then: 3-Carboxy-1-hydroxypropyl-ThPP + Enzyme N6-(lipoyl)lysine <=> [Dihydrolipoyllysine-residue succinyltransferase] S-succinyldihydrolipoyllysine + Thiamin diphosphate (R03316, EC 1.2.4.2). Catalysed by 2-oxoglutarate dehydrogenase E1 component: MFUL124B02_34915. Alternatively: 2-Oxoglutarate + Enzyme N6-(lipoyl)lysine <=> [Dihydrolipoyllysine-residue succinyltransferase] S-succinyldihydrolipoyllysine + CO2 (R01700, EC 1.2.4.2). Catalysed by 2-oxoglutarate dehydrogenase E1 component: MFUL124B02_34915.
5. [Dihydrolipoyllysine-residue succinyltransferase] S-succinyldihydrolipoyllysine => Succinyl-CoA + Enzyme N6-(dihydrolipoyl)lysine. Succinyl-CoA + Enzyme N6-(dihydrolipoyl)lysine <=> CoA + [Dihydrolipoyllysine-residue succinyltransferase] S-succinyldihydrolipoyllysine (R02570, EC 2.3.1.61). Catalysed by 2-oxoglutarate dehydrogenase E2 component (dihydrolipoamide succinyltransferase): MFUL124B02_34920.
6. Enzyme N6-(dihydrolipoyl)lysine => Enzyme N6-(lipoyl)lysine. Enzyme N6-(dihydrolipoyl)lysine + NAD+ <=> Enzyme N6-(lipoyl)lysine + NADH + H+ (R07618, EC 1.8.1.4). Catalysed by dihydrolipoyl dehydrogenase: MFUL124B02_25995.
7. Succinyl-CoA <=> Succinate. ATP + Succinate + CoA <=> ADP + Orthophosphate + Succinyl-CoA (R00405, EC 6.2.1.5). Catalysed by succinyl-CoA synthetase alpha subunit: MFUL124B02_23690; succinyl-CoA synthetase beta subunit: sucC (MFUL124B02_23695).
8. Succinate <=> Fumarate. Quinone + Succinate <=> Hydroquinone + Fumarate (R02164, EC 1.3.5.1). Catalysed by succinate dehydrogenase flavoprotein subunit: sdhA (MFUL124B02_23705); succinate dehydrogenase iron-sulfur subunit: sdhB (MFUL124B02_23700); succinate dehydrogenase cytochrome b subunit: MFUL124B02_06275.
9. Fumarate <=> (S)-Malate. (S)-Malate <=> Fumarate + H2O (R01082, EC 4.2.1.2). Catalysed by fumarate hydratase, class I: MFUL124B02_19920; fumarate hydratase, class II: fumC (MFUL124B02_37245).
10. (S)-Malate <=> Oxaloacetate. (S)-Malate + NAD+ <=> Oxaloacetate + NADH + H+ (R00342, EC 1.1.1.37). Catalysed by malate dehydrogenase: MFUL124B02_23710.

Glyoxylate cycle (module M00012, complete in this genome)
1. Acetyl-CoA + Oxaloacetate <=> Citrate. Reaction R00351 (MFUL124B02_02460, MFUL124B02_23820), as in step 1 of module M00009.
2. Citrate => cis-Aconitate. Reaction R01325 (MFUL124B02_07675), as in step 2 of module M00009.
3. cis-Aconitate => Isocitrate. Reaction R01900 (MFUL124B02_07675), as in step 2 of module M00009.
4. Isocitrate => Glyoxylate. Isocitrate <=> Succinate + Glyoxylate (R00479, EC 4.1.3.1). Catalysed by isocitrate/methylisocitrate lyase: MFUL124B02_37260.
5. Acetyl-CoA + Glyoxylate <=> (S)-Malate. (S)-Malate + CoA <=> Acetyl-CoA + H2O + Glyoxylate (R00472, EC 2.3.3.9). Catalysed by malate synthase: MFUL124B02_37255.
6. (S)-Malate <=> Oxaloacetate. Reaction R00342 (MFUL124B02_23710), as in step 10 of module M00009.

Glycine cleavage system (module M00621, complete in this genome)
1. Glycine + Lipoylprotein <=> [Protein]-S8-aminomethyldihydrolipoyllysine + CO2 (R03425, EC 1.4.4.2). Catalysed by glycine cleavage system P protein (glycine dehydrogenase): MFUL124B02_18970.
2. [Protein]-S8-aminomethyldihydrolipoyllysine + Tetrahydrofolate <=> Dihydrolipoylprotein + 5,10-Methylenetetrahydrofolate + Ammonia (R04125, EC 2.1.2.10). Catalysed by glycine cleavage system T protein (aminomethyltransferase): MFUL124B02_18960.
3. Dihydrolipoylprotein => Lipoylprotein. Dihydrolipoylprotein + NAD+ <=> Lipoylprotein + NADH + H+ (R03815, EC 1.8.1.4). Catalysed by dihydrolipoyl dehydrogenase: MFUL124B02_25995.
4. From the substrate of step 2: Glycine + Tetrahydrofolate => Ammonia + 5,10-Methylenetetrahydrofolate. Glycine + Tetrahydrofolate + NAD+ <=> 5,10-Methylenetetrahydrofolate + Ammonia + CO2 + NADH + H+ (R01221, EC 1.4.1.27). Catalysed by glycine cleavage system P protein (glycine dehydrogenase): MFUL124B02_18970; dihydrolipoyl dehydrogenase: MFUL124B02_25995; glycine cleavage system T protein (aminomethyltransferase): MFUL124B02_18960; glycine cleavage system H protein: MFUL124B02_18965.

Serine biosynthesis, glycerate-3P => serine (module M00020, complete in this genome)
1. 3-Phospho-D-glycerate => 3-Phosphonooxypyruvate. 3-Phospho-D-glycerate + NAD+ <=> 3-Phosphonooxypyruvate + NADH + H+ (R01513, EC 1.1.1.95). Catalysed by D-3-phosphoglycerate dehydrogenase / 2-oxoglutarate reductase: MFUL124B02_36790.
2. 3-Phosphonooxypyruvate => O-Phospho-L-serine. O-Phospho-L-serine + 2-Oxoglutarate <=> 3-Phosphonooxypyruvate + L-Glutamate (R04173, EC 2.6.1.52). Catalysed by phosphoserine aminotransferase: MFUL124B02_29630.
3. O-Phospho-L-serine => L-Serine. O-Phospho-L-serine + H2O <=> L-Serine + Orthophosphate (R00582, EC 3.1.3.3). Catalysed by phosphoserine phosphatase: MFUL124B02_06360.

Cysteine biosynthesis, serine => cysteine (module M00021, complete in this genome)
1. L-Serine => O-Acetyl-L-serine. L-Serine + Acetyl-CoA <=> O-Acetyl-L-serine + CoA (R00586, EC 2.3.1.30). Catalysed by serine O-acetyltransferase: MFUL124B02_09540, MFUL124B02_25410, MFUL124B02_33695, MFUL124B02_42995.
2. O-Acetyl-L-serine + Hydrogen sulfide => L-Cysteine. O-Acetyl-L-serine + Hydrogen sulfide <=> L-Cysteine + Acetate (R00897, EC 2.5.1.47). Catalysed by cysteine synthase: MFUL124B02_05685, MFUL124B02_05865, MFUL124B02_09535, MFUL124B02_20305.

Reductive citrate cycle (Arnon-Buchanan cycle) (module M00173, partly present)
1. Acetyl-CoA <=> Pyruvate. Reaction R01196 or R10866. No gene is listed for this step.
2. Pyruvate => Phosphoenolpyruvate. ATP + Pyruvate + H2O <=> AMP + Phosphoenolpyruvate + Orthophosphate (R00199, EC 2.7.9.2). Catalysed by pyruvate, water dikinase: MFUL124B02_37205.
3. Phosphoenolpyruvate => Oxaloacetate. Orthophosphate + Oxaloacetate <=> H2O + Phosphoenolpyruvate + CO2 (R00345, EC 4.1.1.31). Catalysed by phosphoenolpyruvate carboxylase: MFUL124B02_27625.
- Alternative to steps 2-3: Pyruvate => Oxaloacetate. ATP + Pyruvate + HCO3- <=> ADP + Orthophosphate + Oxaloacetate (R00344, EC 6.4.1.1). Catalysed by pyruvate carboxylase: MFUL124B02_21820.
4. Oxaloacetate <=> (S)-Malate. Reaction R00342 (MFUL124B02_23710), as in step 10 of module M00009.
5. (S)-Malate <=> Fumarate. Reaction R01082 (MFUL124B02_19920, fumC), as in step 9 of module M00009.
6. Fumarate <=> Succinate. Reaction R02164 (sdhA, sdhB, MFUL124B02_06275), as in step 8 of module M00009.
7. Succinate <=> Succinyl-CoA. Reaction R00405 (MFUL124B02_23690, sucC), as in step 7 of module M00009.
8. Succinyl-CoA <=> 2-Oxoglutarate. Reaction R01197. No gene is listed for this step.
9. 2-Oxoglutarate <=> Isocitrate. Reaction R00267 (MFUL124B02_23715), as in step 3 of module M00009.
10. Isocitrate => cis-Aconitate. Reaction R01900 (MFUL124B02_07675), as in step 2 of module M00009.
11. cis-Aconitate => Citrate. Reaction R01325 (MFUL124B02_07675), as in step 2 of module M00009.
12. Citrate => (3S)-Citryl-CoA. Reaction R01322. No gene is listed for this step.
13. (3S)-Citryl-CoA => Oxaloacetate + Acetyl-CoA. Reaction R00354. No gene is listed for this step.

Photorespiration (module M00532, partly present)
1. D-Ribulose 1,5-bisphosphate => 2-Phosphoglycolate + 3-Phospho-D-glycerate. Reaction R03140. No gene is listed for this step.
2. 2-Phosphoglycolate => Glycolate. Reaction R01334. No gene is listed for this step.
3. Glycolate + Oxygen => Glyoxylate + Hydrogen peroxide. Reaction R00475. No gene is listed for this step.
4. Hydrogen peroxide => Oxygen. 2 Hydrogen peroxide <=> Oxygen + 2 H2O (R00009, EC 1.11.1.6). Catalysed by catalase: MFUL124B02_26695, katE (MFUL124B02_35520).
5. From the product of step 3: Glyoxylate + L-Glutamate => 2-Oxoglutarate + Glycine. Glycine + 2-Oxoglutarate <=> Glyoxylate + L-Glutamate (R00372, EC 2.6.1.44). Catalysed by alanine-glyoxylate transaminase / serine-glyoxylate transaminase / serine-pyruvate transaminase: MFUL124B02_01515.
- Alternative to step 5: Glyoxylate => Glycine. L-Alanine + Glyoxylate <=> Pyruvate + Glycine (R00369, EC 2.6.1.44). Catalysed by alanine-glyoxylate transaminase / serine-glyoxylate transaminase / serine-pyruvate transaminase: MFUL124B02_01515.
6. Glycine => L-Serine. 5,10-Methylenetetrahydrofolate + Glycine + H2O <=> Tetrahydrofolate + L-Serine (R00945, EC 2.1.2.1). Catalysed by glycine hydroxymethyltransferase: MFUL124B02_28665.
7. L-Serine + Glyoxylate <=> Hydroxypyruvate + Glycine (R00588, EC 2.6.1.45). Catalysed by alanine-glyoxylate transaminase / serine-glyoxylate transaminase / serine-pyruvate transaminase: MFUL124B02_01515.
8. Hydroxypyruvate => D-Glycerate. Reaction R01388 or R01392. No gene is listed for this step.
9. D-Glycerate => 3-Phospho-D-glycerate. Reaction R01514. No gene is listed for this step.
10. From the product of step 7: Glycine => Ammonia. Reaction R01221 (MFUL124B02_18970, MFUL124B02_25995, MFUL124B02_18960, MFUL124B02_18965), as in step 4 of module M00621.

Further reactions
- Acetyl-CoA => Malonyl-CoA. ATP + Acetyl-CoA + HCO3- <=> ADP + Orthophosphate + Malonyl-CoA (R00742, EC 6.4.1.2). Catalysed by acetyl-CoA carboxylase, biotin carboxylase subunit: MFUL124B02_06515, MFUL124B02_33505; acetyl-CoA carboxylase carboxyl transferase subunit alpha: MFUL124B02_20880; acetyl-CoA carboxylase carboxyl transferase subunit beta: MFUL124B02_16980; acetyl-CoA carboxylase biotin carboxyl carrier protein: MFUL124B02_33510.
- 3-Hydroxypropionyl-CoA => Propenoyl-CoA. 3-Hydroxypropionyl-CoA <=> Propenoyl-CoA + H2O (R03045, EC 4.2.1.17). Catalysed by 3-hydroxyacyl-CoA dehydrogenase / enoyl-CoA hydratase / 3-hydroxybutyryl-CoA epimerase: MFUL124B02_27375, fadJ (MFUL124B02_31800).
- Propenoyl-CoA => Propanoyl-CoA. Propanoyl-CoA + NADP+ <=> Propenoyl-CoA + NADPH + H+ (R00919, EC 1.3.1.84). Catalysed by acryloyl-coenzyme A reductase: MFUL124B02_26250.
- Propanoyl-CoA => (S)-Methylmalonyl-CoA. ATP + Propanoyl-CoA + HCO3- <=> ADP + Orthophosphate + (S)-Methylmalonyl-CoA (R01859, EC 6.4.1.3). Catalysed by propionyl-CoA carboxylase beta subunit: MFUL124B02_06525.
- (R)-Methylmalonyl-CoA <=> Succinyl-CoA (R00833, EC 5.4.99.2). Catalysed by methylmalonyl-CoA mutase: MFUL124B02_20675, MFUL124B02_20680.
- Crotonoyl-CoA <=> (S)-3-Hydroxybutanoyl-CoA. (S)-3-Hydroxybutanoyl-CoA <=> Crotonoyl-CoA + H2O (R03026, EC 4.2.1.150, 4.2.1.17). Catalysed by short-chain-enoyl-CoA hydratase: MFUL124B02_17015, MFUL124B02_22250; 3-hydroxyacyl-CoA dehydrogenase / enoyl-CoA hydratase / 3-hydroxybutyryl-CoA epimerase: MFUL124B02_27375, fadJ.
- (S)-3-Hydroxybutanoyl-CoA <=> Acetoacetyl-CoA. (S)-3-Hydroxybutanoyl-CoA + NAD+ <=> Acetoacetyl-CoA + NADH + H+ (R01975, EC 1.1.1.35). Catalysed by 3-hydroxyacyl-CoA dehydrogenase / enoyl-CoA hydratase / 3-hydroxybutyryl-CoA epimerase: MFUL124B02_27375, fadJ; 3-hydroxyacyl-CoA dehydrogenase: MFUL124B02_30695.
- Acetoacetyl-CoA <=> Acetyl-CoA. 2 Acetyl-CoA <=> CoA + Acetoacetyl-CoA (R00238, EC 2.3.1.9). Catalysed by acetyl-CoA C-acetyltransferase: MFUL124B02_22295, MFUL124B02_27370, MFUL124B02_32390.
- D-Erythrose 4-phosphate + Glycerone phosphate => Sedoheptulose 1,7-bisphosphate. Sedoheptulose 1,7-bisphosphate <=> Glycerone phosphate + D-Erythrose 4-phosphate (R01829, EC 4.1.2.13). Catalysed by fructose-bisphosphate aldolase, class II: MFUL124B02_00180.
- Acetate => Acetyl-CoA. ATP + Acetate + CoA <=> AMP + Diphosphate + Acetyl-CoA (R00235, EC 6.2.1.1). Catalysed by acetyl-CoA synthetase: MFUL124B02_05550, MFUL124B02_16200, MFUL124B02_34055.
- Formate + Tetrahydrofolate => 10-Formyltetrahydrofolate. Tetrahydrofolate + Formate + ATP <=> ADP + Orthophosphate + 10-Formyltetrahydrofolate (R00943, EC 6.3.4.3). Catalysed by formate--tetrahydrofolate ligase: MFUL124B02_01020.
- 10-Formyltetrahydrofolate => 5,10-Methenyltetrahydrofolate. 5,10-Methenyltetrahydrofolate + H2O <=> 10-Formyltetrahydrofolate + H+ (R01655, EC 3.5.4.9). Catalysed by methylenetetrahydrofolate dehydrogenase (NADP+) / methenyltetrahydrofolate cyclohydrolase: MFUL124B02_18900, MFUL124B02_27310.
- 5,10-Methenyltetrahydrofolate => 5,10-Methylenetetrahydrofolate. 5,10-Methylenetetrahydrofolate + NADP+ <=> 5,10-Methenyltetrahydrofolate + NADPH (R01220, EC 1.5.1.5). Catalysed by methylenetetrahydrofolate dehydrogenase (NADP+) / methenyltetrahydrofolate cyclohydrolase: MFUL124B02_18900, MFUL124B02_27310.
- 5,10-Methylenetetrahydrofolate => 5-Methyltetrahydrofolate. 5-Methyltetrahydrofolate + NAD+ <=> 5,10-Methylenetetrahydrofolate + NADH + H+ (R07168, EC 1.5.1.54). Catalysed by methylenetetrahydrofolate reductase (NADH): MFUL124B02_18955.
- Propanoyl-CoA => Propenoyl-CoA. Electron-transferring flavoprotein + Propanoyl-CoA <=> Reduced electron-transferring flavoprotein + Propenoyl-CoA (R04432, EC 1.3.8.1). Catalysed by butyryl-CoA dehydrogenase: MFUL124B02_22260, MFUL124B02_22265.
- Propanoyl-CoA => Propenoyl-CoA. Propanoyl-CoA + Oxygen <=> Propenoyl-CoA + Hydrogen peroxide (R12356, EC 1.3.3.6). Catalysed by acyl-CoA oxidase: MFUL124B02_06975, MFUL124B02_37155.
- 3-Oxopropanoate => Acetyl-CoA. 3-Oxopropanoate + CoA + NAD+ <=> Acetyl-CoA + CO2 + NADH + H+ (R00705, EC 1.2.1.18, 1.2.1.27). Catalysed by malonate-semialdehyde dehydrogenase (acetylating) / methylmalonate-semialdehyde dehydrogenase: MFUL124B02_00645.
- 3-Oxopropanoate => Acetyl-CoA. 3-Oxopropanoate + CoA + NADP+ <=> Acetyl-CoA + CO2 + NADPH + H+ (R00706, EC 1.2.1.18). Catalysed by malonate-semialdehyde dehydrogenase (acetylating) / methylmalonate-semialdehyde dehydrogenase: MFUL124B02_00645.
- D-Ribose 5-phosphate <=> 5-Phospho-alpha-D-ribose 1-diphosphate. ATP + D-Ribose 5-phosphate <=> AMP + 5-Phospho-alpha-D-ribose 1-diphosphate (R01049, EC 2.7.6.1). Catalysed by ribose-phosphate pyrophosphokinase: MFUL124B02_30345, MFUL124B02_41265.
- 2-Oxoglutarate <=> L-Glutamate. L-Glutamate + NADP+ + H2O <=> 2-Oxoglutarate + Ammonia + NADPH + H+ (R00248, EC 1.4.1.3). Catalysed by glutamate dehydrogenase (NAD(P)+): MFUL124B02_26475, MFUL124B02_34145.
- Pyruvate => Acetyl-CoA. Pyruvate + CoA + NAD+ <=> Acetyl-CoA + CO2 + NADH + H+ (R00209, EC 1.2.1.104). Catalysed by pyruvate dehydrogenase E1 component subunit alpha: MFUL124B02_16750; pyruvate dehydrogenase E1 component subunit beta: MFUL124B02_16755; dihydrolipoyl dehydrogenase: MFUL124B02_25995; pyruvate dehydrogenase E2 component (dihydrolipoyllysine-residue acetyltransferase): MFUL124B02_16760, MFUL124B02_25985.
- Succinate semialdehyde <=> 4-Hydroxybutanoic acid. 4-Hydroxybutanoic acid + NAD+ <=> Succinate semialdehyde + NADH + H+ (R01644, EC 1.1.1.61). Catalysed by 4-hydroxybutyrate dehydrogenase: MFUL124B02_32800.
- Butanoyl-CoA => Crotonoyl-CoA. Butanoyl-CoA + FAD <=> FADH2 + Crotonoyl-CoA (R01175, EC 1.3.3.6, 1.3.8.1). Catalysed by acyl-CoA oxidase: MFUL124B02_06975, MFUL124B02_37155; butyryl-CoA dehydrogenase: MFUL124B02_22260, MFUL124B02_22265.
- (S)-3-Hydroxybutanoyl-CoA <=> Acetoacetyl-CoA. (S)-3-Hydroxybutanoyl-CoA + NADP+ <=> Acetoacetyl-CoA + NADPH + H+ (R01976, EC 1.1.1.157). Catalysed by 3-hydroxybutyryl-CoA dehydrogenase: MFUL124B02_02325, MFUL124B02_22245.
- D-Glyceraldehyde 3-phosphate => 3-Phospho-D-glycerate. D-Glyceraldehyde 3-phosphate + NADP+ + H2O <=> 3-Phospho-D-glycerate + NADPH + H+ (R01058, EC 1.2.1.9). Catalysed by glyceraldehyde-3-phosphate dehydrogenase (NADP+): MFUL124B02_13855.
- 2-Oxoglutarate => Succinyl-CoA. 2-Oxoglutarate + CoA + NAD+ <=> Succinyl-CoA + CO2 + NADH + H+ (R08549, EC 1.2.1.105). Catalysed by 2-oxoglutarate dehydrogenase E1 component: MFUL124B02_34915; dihydrolipoyl dehydrogenase: MFUL124B02_25995; 2-oxoglutarate dehydrogenase E2 component (dihydrolipoamide succinyltransferase): MFUL124B02_34920.
- alpha-D-Glucose 6-phosphate <=> beta-D-Fructose 6-phosphate (R02740, EC 5.3.1.9). Catalysed by glucose-6-phosphate isomerase: pgi.
- L-Serine => Ammonia + Pyruvate. L-Serine <=> Pyruvate + Ammonia (R00220, EC 4.3.1.17, 4.3.1.19). Catalysed by L-serine dehydratase: MFUL124B02_35500; threonine dehydratase: MFUL124B02_34150.
- Formate => CO2. Formate + NAD+ <=> H+ + CO2 + NADH (R00519, EC 1.17.1.9). Catalysed by formate dehydrogenase major subunit: MFUL124B02_21915, MFUL124B02_21920; formate dehydrogenase iron-sulfur subunit: MFUL124B02_21910.
- D-Gluconic acid => 6-Phospho-D-gluconate. ATP + D-Gluconic acid <=> ADP + 6-Phospho-D-gluconate (R01737, EC 2.7.1.12). Catalysed by gluconokinase: MFUL124B02_03500.
- Formaldehyde => Formate. S-Formylglutathione + H2O <=> Formate + Glutathione (R00527, EC 3.1.2.12). Catalysed by S-formylglutathione hydrolase: MFUL124B02_20125.
- Formaldehyde => Formate. Formaldehyde + NAD+ + H2O <=> Formate + NADH + H+ (R00604, EC 1.2.1.46). Catalysed by glutathione-independent formaldehyde dehydrogenase: MFUL124B02_40115.
- Formaldehyde => Formate. S-(Hydroxymethyl)glutathione + NAD+ <=> S-Formylglutathione + NADH + H+ (R06983, EC 1.1.1.284). Catalysed by S-(hydroxymethyl)glutathione dehydrogenase / alcohol dehydrogenase: MFUL124B02_02340, MFUL124B02_20130.

Other genes on the map
- MFUL124B02_00315: glucose dehydrogenase [K22969; EC 1.1.1.47]

Modules complete in this genome
- Serine biosynthesis, glycerate-3P => serine (M00020)
- Cysteine biosynthesis, serine => cysteine (M00021)
- Citrate cycle, first carbon oxidation, oxaloacetate => 2-oxoglutarate (M00010)
- Citrate cycle, second carbon oxidation, 2-oxoglutarate => oxaloacetate (M00011)
- Glyoxylate cycle (M00012)
- Glycolysis, core module involving three-carbon compounds (M00002)
- Pentose phosphate pathway (Pentose phosphate cycle) (M00004)
- PRPP biosynthesis, ribose-5P => PRPP (M00005)
- Pentose phosphate pathway, oxidative phase, glucose-6P => ribulose-5P (M00006)
- Glycolysis (Embden-Meyerhof pathway), glucose => pyruvate (M00001)
- Pentose phosphate pathway, non-oxidative phase, fructose-6P => ribose-5P (M00007)
- Citrate cycle (TCA cycle, Krebs cycle) (M00009)
- Glycine cleavage system (M00621)
- CAM (Crassulacean acid metabolism), dark (M00168)
- Pyruvate oxidation, pyruvate => acetyl-CoA (M00307)
